Fatty acid synthesis in Salmonella enterica subsp enterica serovar Agona str 43 E 09
Subsystem of AGORA2 Salmonella enterica subsp enterica serovar Agona str 43 E 09, a genome-scale metabolic model of Salmonella enterica subsp enterica serovar Agona str 43 E 09, version 2.01. It holds 131 reactions and 11 genes.

reaction | equation | compartment | EC | gene rule | PMID
2-methylpropionyl-ACPmalonyl-[acyl-carrier-protein] C-acyltransferase (decarboxylating) | 2-methylpropionyl-ACP,isobutyryl-ACP + H+ + Malonyl-[acyl-carrier protein] => 4-methyl-3-oxo-pentanoyl-ACP + acyl carrier protein + CO2 | cytosol | 2.3.1.41 | SA43_RS21245 and SA43_RS21225 | -
4-methyl-3-oxo-pentanoyl-ACPNADP+ oxidoreductase | 4-methyl-3-oxo-pentanoyl-ACP + H+ + NADPH <=> 4-methyl-3-hydroxy-pentanoyl-ACP + NADP+ | cytosol | 1.1.1.100 | SA43_RS21235 | -
3-methylbutanoyl-ACPmalonyl-[acyl-carrier-protein] C-acyltransferase (decarboxylating) | 3-methylbutanoyl-ACP,isovaleryl-ACP + H+ + Malonyl-[acyl-carrier protein] => 5-methyl-3-oxo-hexanoyl-ACP + acyl carrier protein + CO2 | cytosol | 2.3.1.41 | SA43_RS21245 and SA43_RS21225 | -
5-methyl-3-oxo-hexanoyl-ACPNADP+ oxidoreductase | 5-methyl-3-oxo-hexanoyl-ACP + H+ + NADPH <=> 5-methyl-3-hydroxy-hexanoyl-ACP + NADP+ | cytosol | 1.1.1.100 | SA43_RS21235 | -
5-methyl-3-hydroxy-hexanoyl-ACP hydro-lyase | 5-methyl-3-hydroxy-hexanoyl-ACP => 5-methyl-trans-hex-2-enoyl-ACP + H2O | cytosol | 4.2.1.59 | - | -
5-methyl-trans-hex-2-enoyl-ACPNAD+ oxidoreductase (A-specific) | 5-methyl-trans-hex-2-enoyl-ACP + H+ + NADH => 5-methyl-hexanoyl-ACP + NAD+ | cytosol | 1.3.1.9 | SA43_RS18670 | -
5-methyl-hexanoyl-ACPmalonyl-[acyl-carrier-protein] C-acyltransferase (decarboxylating) | 5-methyl-hexanoyl-ACP + H+ + Malonyl-[acyl-carrier protein] => 7-methyl-3-oxo-octanoyl-ACP + acyl carrier protein + CO2 | cytosol | 2.3.1.41 | SA43_RS21225 and SA43_RS21245 | -
7-methyl-3-oxo-octanoyl-ACPNADP+ oxidoreductase | 7-methyl-3-oxo-octanoyl-ACP + H+ + NADPH <=> 7-methyl-3-hydroxy-octanoyl-ACP + NADP+ | cytosol | 1.1.1.100 | SA43_RS21235 | -
7-methyl-3-hydroxy-octanoyl-ACP hydro-lyase | 7-methyl-3-hydroxy-octanoyl-ACP => 7-methyl-trans-oct-2-enoyl-ACP + H2O | cytosol | 4.2.1.59 | - | -
7-methyl-trans-oct-2-enoyl-ACPNAD+ oxidoreductase (A-specific) | 7-methyl-trans-oct-2-enoyl-ACP + H+ + NADH => 7-methyl-octanoyl-ACP + NAD+ | cytosol | 1.3.1.9 | SA43_RS18670 | -
7-methyl-octanoyl-ACPmalonyl-[acyl-carrier-protein] C-acyltransferase (decarboxylating) | 7-methyl-octanoyl-ACP + H+ + Malonyl-[acyl-carrier protein] => 9-methyl-3-oxo-decanoyl-ACP + acyl carrier protein + CO2 | cytosol | 2.3.1.41 | SA43_RS21225 and SA43_RS21245 | -
9-methyl-3-oxo-decanoyl-ACPNADP+ oxidoreductase | 9-methyl-3-oxo-decanoyl-ACP + H+ + NADPH <=> 9-methyl-3-hydroxy-decanoyl-ACP + NADP+ | cytosol | 1.1.1.100 | SA43_RS21235 | -
9-methyl-3-hydroxy-decanoyl-ACP hydro-lyase | 9-methyl-3-hydroxy-decanoyl-ACP => 9-methyl-trans-dec-2-enoyl-ACP + H2O | cytosol | 4.2.1.59 | - | -
9-methyl-trans-dec-2-enoyl-ACPNAD+ oxidoreductase (A-specific) | 9-methyl-trans-dec-2-enoyl-ACP + H+ + NADH => 9-methyl-decanoyl-ACP + NAD+ | cytosol | 1.3.1.9 | SA43_RS18670 | -
9-methyl-decanoyl-ACPmalonyl-[acyl-carrier-protein] C-acyltransferase (decarboxylating) | 9-methyl-decanoyl-ACP + H+ + Malonyl-[acyl-carrier protein] => 11-methyl-3-oxo-dodecanoyl-ACP + acyl carrier protein + CO2 | cytosol | 2.3.1.41 | SA43_RS21245 and SA43_RS21225 | -
11-methyl-3-oxo-dodecanoyl-ACPNADP+ oxidoreductase | 11-methyl-3-oxo-dodecanoyl-ACP + H+ + NADPH <=> 11-methyl-3-hydroxy-dodecanoyl-ACP + NADP+ | cytosol | 1.1.1.100 | SA43_RS21235 | -
11-methyl-3-hydroxy-dodecanoyl-ACP hydro-lyase | 11-methyl-3-hydroxy-dodecanoyl-ACP => 11-methyl-trans-dodec-2-enoyl-ACP + H2O | cytosol | 4.2.1.59 | - | -
11-methyl-trans-dodec-2-enoyl-ACPNAD+ oxidoreductase (A-specific) | 11-methyl-trans-dodec-2-enoyl-ACP + H+ + NADH => 11-methyl-dodecanoyl-ACP + NAD+ | cytosol | 1.3.1.9 | SA43_RS18670 | -
11-methyl-dodecanoyl-ACPmalonyl-[acyl-carrier-protein] C-acyltransferase (decarboxylating) | 11-methyl-dodecanoyl-ACP + H+ + Malonyl-[acyl-carrier protein] => 13-methyl-3-oxo-tetra-decanoyl-ACP + acyl carrier protein + CO2 | cytosol | 2.3.1.41 | SA43_RS21225 and SA43_RS21245 | -
13-methyl-3-oxo-tetra-decanoyl-ACPNADP+ oxidoreductase | 13-methyl-3-oxo-tetra-decanoyl-ACP + H+ + NADPH <=> 13-methyl-3-hydroxy-tetra-decanoyl-ACP + NADP+ | cytosol | 1.1.1.100 | SA43_RS21235 | -
13-methyl-3-hydroxy-tetra-decanoyl-ACP hydro-lyase | 13-methyl-3-hydroxy-tetra-decanoyl-ACP => 13-methyl-trans-tetra-dec-2-enoyl-ACP + H2O | cytosol | 4.2.1.59 | - | -
13-methyl-trans-tetra-dec-2-enoyl-ACPNAD+ oxidoreductase (A-specific) | 13-methyl-trans-tetra-dec-2-enoyl-ACP + H+ + NADH => 13-methyl-tetra-decanoyl-ACP + NAD+ | cytosol | 1.3.1.9 | SA43_RS18670 | -
13-methyl-tetra-decanoyl-ACPmalonyl-[acyl-carrier-protein] C-acyltransferase (decarboxylating) | 13-methyl-tetra-decanoyl-ACP + H+ + Malonyl-[acyl-carrier protein] => 15-methyl-3-oxo-hexa-decanoyl-ACP + acyl carrier protein + CO2 | cytosol | 2.3.1.41 | SA43_RS21225 and SA43_RS21245 | -
15-methyl-3-oxo-hexa-decanoyl-ACPNADP+ oxidoreductase | 15-methyl-3-oxo-hexa-decanoyl-ACP + H+ + NADPH <=> 15-methyl-3-hydroxy-hexa-decanoyl-ACP + NADP+ | cytosol | 1.1.1.100 | SA43_RS21235 | -
15-methyl-3-hydroxy-hexa-decanoyl-ACP hydro-lyase | 15-methyl-3-hydroxy-hexa-decanoyl-ACP => 15-methyl-trans-hexa-dec-2-enoyl-ACP + H2O | cytosol | 4.2.1.59 | - | -
15-methyl-trans-hexa-dec-2-enoyl-ACPNAD+ oxidoreductase (A-specific) | 15-methyl-trans-hexa-dec-2-enoyl-ACP + H+ + NADH => 15-methyl-hexa-decanoyl-ACP + NAD+ | cytosol | 1.3.1.9 | SA43_RS18670 | -
4-methyl-3-oxo-hexanoyl-ACPmalonyl-[acyl-carrier-protein] C-acyltransferase (decarboxylating) | 2-methylbutanoyl-ACP,2-methylbutyryl-ACP + H+ + Malonyl-[acyl-carrier protein] => 4-methyl-3-oxo-hexanoyl-ACP + acyl carrier protein + CO2 | cytosol | 2.3.1.41 | SA43_RS21225 and SA43_RS21245 | -
4-methyl-3-oxo-hexanoyl-ACPNADP+ oxidoreductase | 4-methyl-3-oxo-hexanoyl-ACP + H+ + NADPH <=> 4-methyl-3-hydroxy-hexanoyl-ACP + NADP+ | cytosol | 1.1.1.100 | SA43_RS21235 | -
4-methyl-3-hydroxy-hexanoyl-ACP hydro-lyase | 4-methyl-3-hydroxy-hexanoyl-ACP => 4-methyl-trans-hex-2-enoyl-ACP + H2O | cytosol | 4.2.1.59 | - | -
4-methyl-trans-hex-2-enoyl-ACPNAD+ oxidoreductase (A-specific) | 4-methyl-trans-hex-2-enoyl-ACP + H+ + NADH => 4-methyl-hexanoyl-ACP + NAD+ | cytosol | 1.3.1.9 | SA43_RS18670 | -
4-methyl-hexanoyl-ACPmalonyl-[acyl-carrier-protein] C-acyltransferase (decarboxylating) | 4-methyl-hexanoyl-ACP + H+ + Malonyl-[acyl-carrier protein] => 6-methyl-3-oxo-octanoyl-ACP + acyl carrier protein + CO2 | cytosol | 2.3.1.41 | SA43_RS21245 and SA43_RS21225 | -
6-methyl-3-oxo-octanoyl-ACPNADP+ oxidoreductase | 6-methyl-3-oxo-octanoyl-ACP + H+ + NADPH <=> 6-methyl-3-hydroxy-octanoyl-ACP + NADP+ | cytosol | 1.1.1.100 | SA43_RS21235 | -
6-methyl-3-hydroxy-octanoyl-ACP hydro-lyase | 6-methyl-3-hydroxy-octanoyl-ACP => 6-methyl-trans-oct-2-enoyl-ACP + H2O | cytosol | 4.2.1.59 | - | -
6-methyl-trans-oct-2-enoyl-ACPNAD+ oxidoreductase (A-specific) | 6-methyl-trans-oct-2-enoyl-ACP + H+ + NADH => 6-methyl-octanoyl-ACP + NAD+ | cytosol | 1.3.1.9 | SA43_RS18670 | -
6-methyl-octanoyl-ACPmalonyl-[acyl-carrier-protein] C-acyltransferase (decarboxylating) | 6-methyl-octanoyl-ACP + H+ + Malonyl-[acyl-carrier protein] => 8-methyl-3-oxo-decanoyl-ACP + acyl carrier protein + CO2 | cytosol | 2.3.1.41 | SA43_RS21225 and SA43_RS21245 | -
8-methyl-3-oxo-decanoyl-ACPNADP+ oxidoreductase | 8-methyl-3-oxo-decanoyl-ACP + H+ + NADPH <=> 8-methyl-3-hydroxy-decanoyl-ACP + NADP+ | cytosol | 1.1.1.100 | SA43_RS21235 | -
8-methyl-3-hydroxy-decanoyl-ACP hydro-lyase | 8-methyl-3-hydroxy-decanoyl-ACP => 8-methyl-trans-dec-2-enoyl-ACP + H2O | cytosol | 4.2.1.59 | - | -
8-methyl-trans-dec-2-enoyl-ACPNAD+ oxidoreductase (A-specific) | 8-methyl-trans-dec-2-enoyl-ACP + H+ + NADH => 8-methyl-decanoyl-ACP + NAD+ | cytosol | 1.3.1.9 | SA43_RS18670 | -
8-methyl-decanoyl-ACPmalonyl-[acyl-carrier-protein] C-acyltransferase (decarboxylating) | 8-methyl-decanoyl-ACP + H+ + Malonyl-[acyl-carrier protein] => 10-methyl-3-oxo-dodecanoyl-ACP + acyl carrier protein + CO2 | cytosol | 2.3.1.41 | SA43_RS21245 and SA43_RS21225 | -
10-methyl-3-oxo-dodecanoyl-ACPNADP+ oxidoreductase | 10-methyl-3-oxo-dodecanoyl-ACP + H+ + NADPH <=> 10-methyl-3-hydroxy-dodecanoyl-ACP + NADP+ | cytosol | 1.1.1.100 | SA43_RS21235 | -
10-methyl-3-hydroxy-dodecanoyl-ACP hydro-lyase | 10-methyl-3-hydroxy-dodecanoyl-ACP => 10-methyl-trans-dodec-2-enoyl-ACP + H2O | cytosol | 4.2.1.59 | - | -
10-methyl-trans-dodec-2-enoyl-ACPNAD+ oxidoreductase (A-specific) | 10-methyl-trans-dodec-2-enoyl-ACP + H+ + NADH => 10-methyl-dodecanoyl-ACP + NAD+ | cytosol | 1.3.1.9 | SA43_RS18670 | -
10-methyl-dodecanoyl-ACPmalonyl-[acyl-carrier-protein] C-acyltransferase (decarboxylating) | 10-methyl-dodecanoyl-ACP + H+ + Malonyl-[acyl-carrier protein] => 12-methyl-3-oxo-tetra-decanoyl-ACP + acyl carrier protein + CO2 | cytosol | 2.3.1.41 | SA43_RS21225 and SA43_RS21245 | -
12-methyl-3-oxo-tetra-decanoyl-ACPNADP+ oxidoreductase | 12-methyl-3-oxo-tetra-decanoyl-ACP + H+ + NADPH <=> 12-methyl-3-hydroxy-tetra-decanoyl-ACP + NADP+ | cytosol | 1.1.1.100 | SA43_RS21235 | -
12-methyl-3-hydroxy-tetra-decanoyl-ACP hydro-lyase | 12-methyl-3-hydroxy-tetra-decanoyl-ACP => 12-methyl-trans-tetra-dec-2-enoyl-ACP + H2O | cytosol | 4.2.1.59 | - | -
12-methyl-trans-tetra-dec-2-enoyl-ACPNAD+ oxidoreductase (A-specific) | 12-methyl-trans-tetra-dec-2-enoyl-ACP + H+ + NADH => 12-methyl-tetra-decanoyl-ACP + NAD+ | cytosol | 1.3.1.9 | SA43_RS18670 | -
12-methyl-tetra-decanoyl-ACPmalonyl-[acyl-carrier-protein] C-acyltransferase (decarboxylating) | 12-methyl-tetra-decanoyl-ACP + H+ + Malonyl-[acyl-carrier protein] => 14-methyl-3-oxo-hexa-decanoyl-ACP + acyl carrier protein + CO2 | cytosol | 2.3.1.41 | SA43_RS21245 and SA43_RS21225 | -
14-methyl-3-oxo-hexa-decanoyl-ACPNADP+ oxidoreductase | 14-methyl-3-oxo-hexa-decanoyl-ACP + H+ + NADPH <=> 14-methyl-3-hydroxy-hexa-decanoyl-ACP + NADP+ | cytosol | 1.1.1.100 | SA43_RS21235 | -
14-methyl-3-hydroxy-hexa-decanoyl-ACP hydro-lyase | 14-methyl-3-hydroxy-hexa-decanoyl-ACP => 14-methyl-trans-hexa-dec-2-enoyl-ACP + H2O | cytosol | 4.2.1.59 | - | -
14-methyl-trans-hexa-dec-2-enoyl-ACPNAD+ oxidoreductase (A-specific) | 14-methyl-trans-hexa-dec-2-enoyl-ACP + H+ + NADH => 14-methyl-hexa-decanoyl-ACP + NAD+ | cytosol | 1.3.1.9 | SA43_RS18670 | -
10-methyl-trans-undec-2-enoyl-ACPNAD+ oxidoreductase (A-specific) | 10-methyl-trans-undec-2-enoyl-ACP + H+ + NADH => 10-methyl-undecanoyl-ACP + NAD+ | cytosol | 1.3.1.9 | SA43_RS18670 | -
10-methyl-undecanoyl-ACPmalonyl-[acyl-carrier-protein] C-acyltransferase (decarboxylating) | 10-methyl-undecanoyl-ACP + H+ + Malonyl-[acyl-carrier protein] => 12-methyl-3-oxo-tridecanoyl-ACP + acyl carrier protein + CO2 | cytosol | 2.3.1.41 | SA43_RS21245 and SA43_RS21225 | -
12-methyl-3-oxo-tridecanoyl-ACPNADP+ oxidoreductase | 12-methyl-3-oxo-tridecanoyl-ACP + H+ + NADPH <=> 12-methyl-3-hydroxy-tridecanoyl-ACP + NADP+ | cytosol | 1.1.1.100 | SA43_RS21235 | -
12-methyl-trans-tridec-2-enoyl-ACPNAD+ oxidoreductase (A-specific) | 12-methyl-trans-tridec-2-enoyl-ACP + H+ + NADH => 12-methyl-tridecanoyl-ACP + NAD+ | cytosol | 1.3.1.9 | SA43_RS18670 | -
12-methyl-tridecanoyl-ACPmalonyl-[acyl-carrier-protein] C-acyltransferase (decarboxylating) | 12-methyl-tridecanoyl-ACP + H+ + Malonyl-[acyl-carrier protein] => 14-methyl-3-oxo-pentadecanoyl-ACP + acyl carrier protein + CO2 | cytosol | 2.3.1.41 | SA43_RS21245 and SA43_RS21225 | -
14-methyl-3-oxo-pentadecanoyl-ACPNADP+ oxidoreductase | 14-methyl-3-oxo-pentadecanoyl-ACP + H+ + NADPH <=> 14-methyl-3-hydroxy-pentadecanoyl-ACP + NADP+ | cytosol | 1.1.1.100 | SA43_RS21235 | -
14-methyl-trans-pentadec-2-enoyl-ACPNAD+ oxidoreductase (A-specific) | 14-methyl-trans-pentadec-2-enoyl-ACP + H+ + NADH => 14-methyl-pentadecanoyl-ACP + NAD+ | cytosol | 1.3.1.9 | SA43_RS18670 | -
4-methyl-trans-pent-2-enoyl-ACPNAD+ oxidoreductase (A-specific) | 4-methyl-trans-pent-2-enoyl-ACP + H+ + NADH => 4-methyl-pentanoyl-ACP + NAD+ | cytosol | 1.3.1.9 | SA43_RS18670 | -
4-methyl-pentanoyl-ACPmalonyl-[acyl-carrier-protein] C-acyltransferase (decarboxylating) | 4-methyl-pentanoyl-ACP + H+ + Malonyl-[acyl-carrier protein] => 6-methyl-3-oxo-heptanoyl-ACP + acyl carrier protein + CO2 | cytosol | 2.3.1.41 | SA43_RS21245 and SA43_RS21225 | -
6-methyl-3-oxo-heptanoyl-ACPNADP+ oxidoreductase | 6-methyl-3-oxo-heptanoyl-ACP + H+ + NADPH <=> 6-methyl-3-hydroxy-heptanoyl-ACP + NADP+ | cytosol | 1.1.1.100 | SA43_RS21235 | -
6-methyl-trans-hept-2-enoyl-ACPNAD+ oxidoreductase (A-specific) | 6-methyl-trans-hept-2-enoyl-ACP + H+ + NADH => 6-methyl-heptanoyl-ACP + NAD+ | cytosol | 1.3.1.9 | SA43_RS18670 | -
6-methyl-heptanoyl-ACPmalonyl-[acyl-carrier-protein] C-acyltransferase (decarboxylating) | 6-methyl-heptanoyl-ACP + H+ + Malonyl-[acyl-carrier protein] => 8-methyl-3-oxo-nonanoyl-ACP + acyl carrier protein + CO2 | cytosol | 2.3.1.41 | SA43_RS21245 and SA43_RS21225 | -
8-methyl-3-oxo-nonanoyl-ACPNADP+ oxidoreductase | 8-methyl-3-oxo-nonanoyl-ACP + H+ + NADPH <=> 8-methyl-3-hydroxy-nonanoyl-ACP + NADP+ | cytosol | 1.1.1.100 | SA43_RS21235 | -
8-methyl-trans-non-2-enoyl-ACPNAD+ oxidoreductase (A-specific) | 8-methyl-trans-non-2-enoyl-ACP + H+ + NADH => 8-methyl-nonanoyl-ACP + NAD+ | cytosol | 1.3.1.9 | SA43_RS18670 | -
8-methyl-nonanoyl-ACPmalonyl-[acyl-carrier-protein] C-acyltransferase (decarboxylating) | 8-methyl-nonanoyl-ACP + H+ + Malonyl-[acyl-carrier protein] => 10-methyl-3-oxo-undecanoyl-ACP + acyl carrier protein + CO2 | cytosol | 2.3.1.41 | SA43_RS21245 and SA43_RS21225 | -
10-methyl-3-oxo-undecanoyl-ACPNADP+ oxidoreductase | 10-methyl-3-oxo-undecanoyl-ACP + H+ + NADPH <=> 10-methyl-3-hydroxy-undecanoyl-ACP + NADP+ | cytosol | 1.1.1.100 | SA43_RS21235 | -
3-hydroxyacyl-CoA dehydratase (3-hydroxyisobutyryl-CoA) | 2-Methylprop-2-enoyl-CoA + H2O => (S)-3-Hydroxyisobutyryl-CoA | cytosol | 4.2.1.17 | SA43_RS24180 or SA43_RS07620 | -
2-Methylprop-2-enoyl-CoA (2-Methylbut-2-enoyl-CoA) | 2-methylcrotonoyl-CoA(4-) + H2O <=> (2S,3S)-3-hydroxy-2-methylbutanoyl-CoA(4-) | cytosol | 4.2.1.17 | SA43_RS24180 or SA43_RS07620 | -
3-hydroxyacyl-CoA dehydrogenase (2-Methylacetoacetyl-CoA) | (2S,3S)-3-hydroxy-2-methylbutanoyl-CoA(4-) + NAD+ <=> 2-methylacetoacetyl-CoA(4-) + H+ + NADH | cytosol | 1.1.1.35 | (unknown gene and (SA43_RS24180 or SA43_RS07620)) or (SA43_RS07620 or SA43_RS24180) | -
Fatty-Acid- Coenzyme A Ligase (Tetradecanoate) | ATP + CoA + tetradecanoate (n-C14:0) => AMP + Diphosphate + Tetradecanoyl-CoA (n-C14:0CoA) | cytosol | 6.2.1.3 | SA43_RS18100 or WP_001532413.1 | -
C160 Fatty Acid Activation | ATP + CoA + Hexadecanoate (n-C16:0) => AMP + Palmitoyl-CoA (n-C16:0CoA) + Diphosphate | cytosol | 6.2.1.3 | SA43_RS18100 or WP_001532413.1 | -
Fatty-Acid- Coenzyme A Ligase (Hexadecenoate) | ATP + CoA + Hexadecenoate (n-C16:1) <=> AMP + Hexadecenoyl-CoA (n-C16:1CoA) + Diphosphate | cytosol | - | SA43_RS18100 or WP_001532413.1 | -
C180 Fatty Acid Activation | ATP + CoA + octadecanoate (n-C18:0) => AMP + Diphosphate + Stearoyl-CoA (n-C18:0CoA) | cytosol | 6.2.1.3 | WP_001532413.1 or SA43_RS18100 | -
C181 Fatty Acid Activation | ATP + CoA + octadecenoate (n-C18:1) => AMP + Octadecenoyl-CoA (n-C18:1CoA) + Diphosphate | cytosol | 6.2.1.3 | WP_001532413.1 or SA43_RS18100 | -
fatty-acid--CoA ligase (ANTEISO15) | ATP + CoA + Fatty acid (Anteiso-C15:0) <=> fa4coa,Anteiso-C15:0 CoA Anteisopentadecanoyl-CoA + AMP + Diphosphate | cytosol | 6.2.1.3 | WP_001532413.1 or SA43_RS18100 | -
fatty-acid--CoA ligase (ANTEISO17) | ATP + CoA + Fatty acid (Anteiso-C17:0) <=> fa12coa,Anteiso-C17:0 CoA Anteisoheptadecanoyl-CoA + AMP + Diphosphate | cytosol | 6.2.1.3 | WP_001532413.1 or SA43_RS18100 | -
fatty-acid--CoA ligase (ISO14) | ATP + CoA + Fatty acid (Iso-C14:0) <=> AMP + fa1coa,Iso-C14:0 CoA Isotetradecanoyl-CoA + Diphosphate | cytosol | 6.2.1.3 | WP_001532413.1 or SA43_RS18100 | -
fatty-acid--CoA ligase (ISO15) | ATP + CoA + Fatty acid (Iso-C15:0) <=> AMP + fa3coa,Iso-C15:0 CoA Isopentadecanoyl-CoA + Diphosphate | cytosol | 6.2.1.3 | SA43_RS18100 or WP_001532413.1 | -
fatty-acid--CoA ligase (ISO16) | ATP + CoA + Fatty acid (iso-C16:0) <=> AMP + fa6coa,Iso-C16:0 CoA Isohexadecanoyl-CoA + Diphosphate | cytosol | 6.2.1.3 | SA43_RS18100 or WP_001532413.1 | -
fatty-acid--CoA ligase (ISO17) | ATP + CoA + Fatty acid (Iso-C17:0) <=> AMP + fa11coa, Iso-C17:0 CoA Isoheptadecanoyl-CoA + Diphosphate | cytosol | 6.2.1.3 | WP_001532413.1 or SA43_RS18100 | -
3-hydroxyacyl-CoA dehydrogenase (acetoacetyl-CoA) | Acetoacetyl-CoA + H+ + NADH <=> (S)-3-hydroxybutanoyl-CoA(4-) + NAD+ | cytosol | 1.1.1.35 | (unknown gene and (SA43_RS24180 or SA43_RS07620)) or (SA43_RS07620 or SA43_RS24180) | -
3-hydroxyacyl-CoA dehydratase (3-hydroxybutanoyl-CoA) | (S)-3-hydroxybutanoyl-CoA(4-) <=> crotonoyl-CoA(4-) + H2O | cytosol | 4.2.1.17 | SA43_RS24180 or SA43_RS07620 | -
3-hydroxyacyl-CoA dehydrogenase (3-oxohexanoyl-CoA) | 3-Oxohexanoyl-CoA + H+ + NADH <=> (S)-3-Hydroxyhexanoyl-CoA + NAD+ | cytosol | 1.1.1.35 | (unknown gene and (SA43_RS07620 or SA43_RS24180)) or (SA43_RS07620 or SA43_RS24180) | -
3-hydroxyacyl-CoA dehydrogenase (3-oxooctanoyl-CoA) | 3-Oxooctanoyl-CoA + H+ + NADH <=> (S)-3-Hydroxyoctanoyl-CoA + NAD+ | cytosol | 1.1.1.35 | ((SA43_RS24180 or SA43_RS07620) and unknown gene) or (SA43_RS24180 or SA43_RS07620) | -
3-hydroxyacyl-CoA dehydratase (3-hydroxyoctanoyl-CoA) | (S)-3-Hydroxyoctanoyl-CoA <=> H2O + trans-Oct-2-enoyl-CoA | cytosol | 4.2.1.17 | SA43_RS24180 or SA43_RS07620 | -
3-hydroxyacyl-CoA dehydrogenase (3-oxodecanoyl-CoA) | 3-Oxodecanoyl-CoA + H+ + NADH <=> (S)-3-Hydroxydecanoyl-CoA + NAD+ | cytosol | 1.1.1.35 | ((SA43_RS24180 or SA43_RS07620) and unknown gene) or (SA43_RS07620 or SA43_RS24180) | -
3-hydroxyacyl-CoA dehydratase (3-hydroxydecanoyl-CoA) | (S)-3-Hydroxydecanoyl-CoA <=> trans-Dec-2-enoyl-CoA + H2O | cytosol | 4.2.1.17 | SA43_RS07620 or SA43_RS24180 | -
3-hydroxyacyl-CoA dehydrogenase (3-oxododecanoyl-CoA) | 3-Oxododecanoyl-CoA + H+ + NADH <=> (S)-3-Hydroxydodecanoyl-CoA + NAD+ | cytosol | 1.1.1.35 | ((SA43_RS24180 or SA43_RS07620) and unknown gene) or (SA43_RS24180 or SA43_RS07620) | -
3-hydroxyacyl-CoA dehydratase (3-hydroxydodecanoyl-CoA) | (S)-3-Hydroxydodecanoyl-CoA <=> trans-Dodec-2-enoyl-CoA + H2O | cytosol | 4.2.1.17 | SA43_RS24180 or SA43_RS07620 | -
3-hydroxyacyl-CoA dehydrogenase (3-oxotetradecanoyl-CoA) | 3-Oxotetradecanoyl-CoA + H+ + NADH <=> (S)-3-Hydroxytetradecanoyl-CoA + NAD+ | cytosol | 1.1.1.35 | ((SA43_RS24180 or SA43_RS07620) and unknown gene) or (SA43_RS07620 or SA43_RS24180) | -
3-hydroxyacyl-CoA dehydratase (3-hydroxytetradecanoyl-CoA) | (S)-3-Hydroxytetradecanoyl-CoA <=> H2O + trans-Tetradec-2-enoyl-CoA | cytosol | 4.2.1.17 | SA43_RS24180 or SA43_RS07620 | -
3-hydroxyacyl-CoA dehydrogenase (3-oxohexadecanoyl-CoA) | 3-oxopalmitoyl-CoA(4-) + H+ + NADH <=> (S)-3-Hydroxyhexadecanoyl-CoA + NAD+ | cytosol | 1.1.1.35 | ((SA43_RS07620 or SA43_RS24180) and unknown gene) or (SA43_RS24180 or SA43_RS07620) | -
3-hydroxyacyl-CoA dehydratase (3-hydroxyhexadecanoyl-CoA) | (S)-3-Hydroxyhexadecanoyl-CoA <=> H2O + trans-Hexadec-2-enoyl-CoA | cytosol | 4.2.1.17 | SA43_RS24180 or SA43_RS07620 | -
3-hydroxyadipyl-CoA dehydrogenase (NADH) | (3S)-3-Hydroxyadipyl-CoA + NAD+ => H+ + NADH + 3-Oxoadipyl-CoA | cytosol | 1.1.1.35 | ((SA43_RS24180 or SA43_RS07620) and unknown gene) or (SA43_RS24180 or SA43_RS07620) | -
beta-ketoacyl-ACP synthase | Acetyl-ACP + H+ + Malonyl-[acyl-carrier protein] => acyl carrier protein + Acetoacetyl-ACP + CO2 | cytosol | 2.3.1.41 | (SA43_RS21225 and SA43_RS21245) or SA43_RS07570 | -
3-oxoacyl-[acyl-carrier-protein] reductase (n-C4:0) | Acetoacetyl-ACP + H+ + NADPH <=> (3R)-3-Hydroxyacyl-[acyl-carrier protein] + NADP+ | cytosol | 1.1.1.100 | SA43_RS21235 | -
3-hydroxyacyl-[acyl-carrier-protein] dehydratase (n-C4:0) | (3R)-3-Hydroxyacyl-[acyl-carrier protein] => But-2-enoyl-[acyl-carrier protein] + H2O | cytosol | 4.2.1.59 | - | -
enoyl-[acyl-carrier-protein] reductase (NADH) (n-C4:0) | But-2-enoyl-[acyl-carrier protein] + H+ + NADH => Butyryl-ACP (n-C4:0ACP) + NAD+ | cytosol | 1.3.1.9 | SA43_RS18670 | -
3-oxoacyl-[acyl-carrier-protein] synthase (n-C6:0) | Butyryl-ACP (n-C4:0ACP) + H+ + Malonyl-[acyl-carrier protein] => 3-Oxohexanoyl-[acyl-carrier protein] + acyl carrier protein + CO2 | cytosol | 2.3.1.41 | (SA43_RS21225 and SA43_RS21245) or SA43_RS07570 | -
3-oxoacyl-[acyl-carrier-protein] reductase (n-C6:0) | 3-Oxohexanoyl-[acyl-carrier protein] + H+ + NADPH <=> (R)-3-Hydroxyhexanoyl-[acyl-carrier protein] + NADP+ | cytosol | 1.1.1.100 | SA43_RS21235 | -
3-hydroxyacyl-[acyl-carrier-protein] dehydratase (n-C6:0) | (R)-3-Hydroxyhexanoyl-[acyl-carrier protein] => H2O + trans-Hex-2-enoyl-[acyl-carrier protein] | cytosol | 4.2.1.59 | - | -
enoyl-[acyl-carrier-protein] reductase (NADH) (n-C6:0) | H+ + NADH + trans-Hex-2-enoyl-[acyl-carrier protein] => Hexanoyl-ACP (n-C6:0ACP) + NAD+ | cytosol | 1.3.1.9 | SA43_RS18670 | -
3-oxoacyl-[acyl-carrier-protein] synthase (n-C8:0) | H+ + Hexanoyl-ACP (n-C6:0ACP) + Malonyl-[acyl-carrier protein] => 3-Oxooctanoyl-[acyl-carrier protein] + acyl carrier protein + CO2 | cytosol | 2.3.1.41 | (SA43_RS21245 and SA43_RS21225) or SA43_RS07570 | -
3-oxoacyl-[acyl-carrier-protein] reductase (n-C8:0) | 3-Oxooctanoyl-[acyl-carrier protein] + H+ + NADPH <=> (R)-3-Hydroxyoctanoyl-[acyl-carrier protein] + NADP+ | cytosol | 1.1.1.100 | SA43_RS21235 | -
3-hydroxyacyl-[acyl-carrier-protein] dehydratase (n-C8:0) | (R)-3-Hydroxyoctanoyl-[acyl-carrier protein] => H2O + trans-Oct-2-enoyl-[acyl-carrier protein] | cytosol | 4.2.1.59 | - | -
enoyl-[acyl-carrier-protein] reductase (NADH) (n-C8:0) | H+ + NADH + trans-Oct-2-enoyl-[acyl-carrier protein] => NAD+ + Octanoyl-ACP (n-C8:0ACP) | cytosol | 1.3.1.9 | SA43_RS18670 | -
3-oxoacyl-[acyl-carrier-protein] synthase (n-C10:0) | H+ + Malonyl-[acyl-carrier protein] + Octanoyl-ACP (n-C8:0ACP) => 3-Oxodecanoyl-[acyl-carrier protein] + acyl carrier protein + CO2 | cytosol | 2.3.1.41 | (SA43_RS21225 and SA43_RS21245) or SA43_RS07570 | -
3-oxoacyl-[acyl-carrier-protein] reductase (n-C10:0) | 3-Oxodecanoyl-[acyl-carrier protein] + H+ + NADPH <=> (R)-3-Hydroxydecanoyl-[acyl-carrier protein] + NADP+ | cytosol | 1.1.1.100 | SA43_RS21235 | -
3-hydroxyacyl-[acyl-carrier-protein] dehydratase (n-C10:0) | (R)-3-Hydroxydecanoyl-[acyl-carrier protein] => H2O + trans-Dec-2-enoyl-[acyl-carrier protein] | cytosol | 4.2.1.59 | - | -
enoyl-[acyl-carrier-protein] reductase (NADH) (n-C10:0) | H+ + NADH + trans-Dec-2-enoyl-[acyl-carrier protein] => Decanoyl-ACP (n-C10:0ACP) + NAD+ | cytosol | 1.3.1.9 | SA43_RS18670 | -
3-oxoacyl-[acyl-carrier-protein] synthase (n-C12:0) | Decanoyl-ACP (n-C10:0ACP) + H+ + Malonyl-[acyl-carrier protein] => 3-Oxododecanoyl-[acyl-carrier protein] + acyl carrier protein + CO2 | cytosol | 2.3.1.41 | (SA43_RS21245 and SA43_RS21225) or SA43_RS07570 | -
3-oxoacyl-[acyl-carrier-protein] reductase (n-C12:0) | 3-Oxododecanoyl-[acyl-carrier protein] + H+ + NADPH <=> (R)-3-Hydroxydodecanoyl-[acyl-carrier protein] + NADP+ | cytosol | 1.1.1.100 | SA43_RS21235 | -
3-hydroxyacyl-[acyl-carrier-protein] dehydratase (n-C12:0) | (R)-3-Hydroxydodecanoyl-[acyl-carrier protein] => H2O + trans-Dodec-2-enoyl-[acyl-carrier protein] | cytosol | 4.2.1.59 | - | -
enoyl-[acyl-carrier-protein] reductase (NADH) (n-C12:0) | H+ + NADH + trans-Dodec-2-enoyl-[acyl-carrier protein] => Dodecanoyl-ACP (n-C12:0ACP) + NAD+ | cytosol | 1.3.1.9 | SA43_RS18670 | -
3-oxoacyl-[acyl-carrier-protein] synthase (n-C14:0) | Dodecanoyl-ACP (n-C12:0ACP) + H+ + Malonyl-[acyl-carrier protein] => 3-Oxotetradecanoyl-[acyl-carrier protein] + acyl carrier protein + CO2 | cytosol | 2.3.1.41 | (SA43_RS21245 and SA43_RS21225) or SA43_RS07570 | -
3-oxoacyl-[acyl-carrier-protein] reductase (n-C14:0) | 3-Oxotetradecanoyl-[acyl-carrier protein] + H+ + NADPH <=> (R)-3-Hydroxytetradecanoyl-[acyl-carrier protein] + NADP+ | cytosol | 1.1.1.100 | SA43_RS21235 | -
3-hydroxyacyl-[acyl-carrier-protein] dehydratase (n-C14:0) | (R)-3-Hydroxytetradecanoyl-[acyl-carrier protein] => H2O + trans-Tetradec-2-enoyl-[acyl-carrier protein] | cytosol | 4.2.1.59 | - | -
enoyl-[acyl-carrier-protein] reductase (NADH) (n-C14:0) | H+ + NADH + trans-Tetradec-2-enoyl-[acyl-carrier protein] => Myristoyl-ACP (n-C14:0ACP) + NAD+ | cytosol | 1.3.1.9 | SA43_RS18670 | -
3-oxoacyl-[acyl-carrier-protein] synthase (n-C16:0) | H+ + Malonyl-[acyl-carrier protein] + Myristoyl-ACP (n-C14:0ACP) => 3-Oxohexadecanoyl-[acyl-carrier protein] + acyl carrier protein + CO2 | cytosol | 2.3.1.41 | (SA43_RS21225 and SA43_RS21245) or SA43_RS07570 | -
3-oxoacyl-[acyl-carrier-protein] reductase (n-C16:0) | 3-Oxohexadecanoyl-[acyl-carrier protein] + H+ + NADPH <=> R-3-hydroxypalmitoyl-[acyl-carrier protein] + NADP+ | cytosol | 1.1.1.100 | SA43_RS21235 | -
3-hydroxyacyl-[acyl-carrier-protein] dehydratase (n-C16:0) | R-3-hydroxypalmitoyl-[acyl-carrier protein] => H2O + trans-Hexadec-2-enoyl-[acyl-carrier protein] | cytosol | 4.2.1.59 | - | -
enoyl-[acyl-carrier-protein] reductase (NADH) (n-C16:0) | H+ + NADH + trans-Hexadec-2-enoyl-[acyl-carrier protein] => NAD+ + Palmitoyl-ACP (n-C16:0ACP) | cytosol | 1.3.1.9 | SA43_RS18670 | -
3-oxoacyl-[acyl-carrier-protein] synthase (n-C18:0) | H+ + Malonyl-[acyl-carrier protein] + Palmitoyl-ACP (n-C16:0ACP) => 3-Oxooctadecanoyl-[acyl-carrier protein] + acyl carrier protein + CO2 | cytosol | 2.3.1.41 | SA43_RS21245 and SA43_RS21225 | -
3-oxoacyl-[acyl-carrier-protein] reductase (n-C18:0) | 3-Oxooctadecanoyl-[acyl-carrier protein] + H+ + NADPH <=> (R)-3-Hydroxyoctadecanoyl-[acyl-carrier protein] + NADP+ | cytosol | 1.1.1.100 | SA43_RS21235 | -
3-hydroxyacyl-[acyl-carrier-protein] dehydratase (n-C18:0) | (R)-3-Hydroxyoctadecanoyl-[acyl-carrier protein] => H2O + trans-octadec-2-enoyl-[acyl-carrier protein] | cytosol | 4.2.1.59 | - | -
enoyl-[acyl-carrier-protein] reductase (NADH) (n-C18:0) | H+ + NADH + trans-octadec-2-enoyl-[acyl-carrier protein] => NAD+ + Octadecanoyl-ACP (n-C18:0ACP) | cytosol | 1.3.1.9 | SA43_RS18670 | -
Palmitoyl Coenzyme A Hydrolase | docosanoylcoa + H2O <=> CoA + Behenic acid + H+ | cytosol | - | WP_000425488.1 or SA43_RS21720 | -
Palmitoyl Coenzyme A Hydrolase | H2O + tetracosanoyl-CoA (n-C24:0CoA) <=> CoA + H+ + lignocerate | cytosol | 3.1.2.2 | SA43_RS21720 or WP_000425488.1 | -
RE3237 | H2O + nervonyl coenzyme A <=> CoA + H+ + nervonate | cytosol | - | SA43_RS21720 or WP_000425488.1 | -
RE3238 | 11-cis-eicosenoyl-CoA + H2O <=> Eicosenoic acid + CoA + H+ | cytosol | - | WP_000425488.1 or SA43_RS21720 | -
RE3239 | cis-13-docosenoyl-CoA + H2O <=> CoA + docosenoic acid (C22:1) + H+ | cytosol | - | WP_000425488.1 or SA43_RS21720 | -